Path2Models BMID000000141162: Lipopolysaccharide biosynthesis
Organism: Pseudomonas aeruginosa (strain PA7)
19 reactions and 29 genes.
The model assigns no subsystems; reactions are grouped by the KEGG pathway of their KEGG reaction, so a group may be only a fragment of its pathway. Arrows are two-way because the pipeline did not curate directions.

1. D-glycero-beta-D-manno-heptose-7-phosphate aldose-ketose-isomerase (MNXR4759_i), EC 5.3.1.28
   sedoheptulose 7-phosphate(2-) <-> D-glycero-beta-D-manno-heptose 7-phosphate  (intracellular)
   Genes: PSPA7_4997

2. ATP:D-glycero-beta-D-manno-heptose 7-phosphate 1-phosphotransferase (MNXR2785_i), EC 2.7.1.167
   H(+) + D-glycero-beta-D-manno-heptose 1,7-bisphosphate + ADP <-> D-glycero-beta-D-manno-heptose 7-phosphate + ATP  (intracellular)
   Genes: PSPA7_5731

3. D-glycero-beta-D-manno-heptose 1,7-bisphosphate 7-phosphohydrolase (MNXR2786_i), EC 3.1.3.82
   D-glycero-beta-D-manno-heptose 1,7-bisphosphate + H2O <-> D-glycero-beta-D-manno-heptose 1-phosphate + phosphate  (intracellular)
   Genes: PSPA7_0006 or MetaCyc_GHMY_6_MONOMER

4. ATP:D-glycero-beta-D-manno-heptose 1-phosphate adenylyltransferase (MNXR55602_i), EC 2.7.7.70
   H(+) + D-glycero-beta-D-manno-heptose 1-phosphate + ATP <-> diphosphate(3-) + ADP-D-glycero-D-manno-heptose(2-)  (intracellular)
   Genes: PSPA7_5731 or MetaCyc_GHMY_5730_MONOMER

5. ADP-D-glycero-D-manno-heptose 6-epimerase (MNXR55011_i), EC 5.1.3.20
   ADP-D-glycero-D-manno-heptose(2-) <-> ADP-L-glycero-beta-D-manno-heptose  (intracellular)
   Genes: PSPA7_1793 or MetaCyc_GHMY_1793_MONOMER

6. CTP:3-deoxy-D-manno-octulosonate cytidylyltransferase (MNXR3174_i), EC 2.7.7.38
   H(+) + diphosphate(3-) + CMP-3-deoxy-D-manno-octulosonate <-> CTP(3-) + 3-deoxy-D-manno-octulosonate  (intracellular)
   Genes: PSPA7_2182 or MetaCyc_GHMY_2182_MONOMER

7. 3-Deoxy-D-manno-octulosonate-8-phosphate 8-phosphohydrolase (MNXR3175_i), EC 3.1.3.45
   phosphate + 3-deoxy-D-manno-octulosonate <-> 8-phosphonato-3-deoxy-D-manno-oct-2-ulosonate(3-) + H2O  (intracellular)
   Genes: PSPA7_5031 or MetaCyc_GHMY_5030_MONOMER

8. phosphoenolpyruvate:D-arabinose-5-phosphate C-(1-carboxyvinyl)transferase (phosphate-hydrolysing, 2-carboxy-2-oxoethyl-forming) (MNXR3176_i), EC 2.5.1.55, 4.1.2.16
   D-arabinose 5-phosphate + H2O + phosphoenolpyruvate <-> 8-phosphonato-3-deoxy-D-manno-oct-2-ulosonate(3-) + phosphate  (intracellular)
   Genes: PSPA7_1503 or MetaCyc_GHMY_1503_MONOMER

9. R05146 (MNXR37169_i), EC 2.3.1.-
   (KDO)2-(lauroyl)-lipid IVA + holo-[acyl-carrier protein] <-> a dodecanoyl-[acp] + (KDO)2-lipid IVA  (intracellular)
   Genes: PSPA7_0011 or PSPA7_1883 or MetaCyc_GHMY_11_MONOMER or MetaCyc_GHMY_1883_MONOMER

10. CMP-3-deoxy-D-manno-oct-2-ulosonate:(KDO)-lipid IVA 3-deoxy-D-manno-oct-2-ulosonate transferase (MNXR3620_i), EC 2.4.99.13
   H(+) + CMP + (KDO)2-lipid IVA <-> (KDO)-lipid IVA + CMP-3-deoxy-D-manno-octulosonate  (intracellular)
   Genes: PSPA7_5723 or MetaCyc_GHMY_5722_MONOMER

11. CMP-3-deoxy-D-manno-oct-2-ulosonate:lipid IVA 3-deoxy-D-manno-oct-2-ulosonate transferase (MNXR3619_i), EC 2.4.99.12
   H(+) + (KDO)-lipid IVA + CMP <-> lipid IVA(4-) + CMP-3-deoxy-D-manno-octulosonate  (intracellular)
   Genes: PSPA7_5723 or MetaCyc_GHMY_5722_MONOMER

12. ATP:2,3,2',3'-tetrakis(3-hydroxytetradecanoyl)-D-glucosaminyl-beta-D-1,6-glucosaminyl-alpha-phosphate 4-O'-phosphotransferase (MNXR5010_i), EC 2.7.1.130
   H(+) + lipid IVA(4-) + ADP <-> lipid A disaccharide + ATP  (intracellular)
   Genes: PSPA7_2180 or MetaCyc_GHMY_2180_MONOMER

13. UDP-2,3-bis(3-hydroxytetradecanoyl)glucosamine:2,3-bis-(3-hydroxytetradecanoyl)-alpha-D-glucosaminyl-1-phosphate 2,3-bis(3-hydroxytetradecanoyl)-glucosaminyltransferase (MNXR55674_i), EC 2.4.1.182
   H(+) + lipid A disaccharide + UDP <-> UDP-2,3-bis(3-hydroxytetradecanoyl)-D-glucosamine(2-) + lipid X(2-)  (intracellular)
   Genes: PSPA7_1496 or MetaCyc_GHMY_1496_MONOMER

14. UDP-2,3-bis[(3R)-3-hydroxymyristoyl]-alpha-D-glucosamine 2,3-bis[(3R)-3-hydroxymyristoyl]-beta-D-glucosaminyl 1-phosphate phosphohydrolase (MNXR5314_i), EC 3.6.1.54
   2 H(+) + lipid X(2-) + UMP(2-) <-> UDP-2,3-bis(3-hydroxytetradecanoyl)-D-glucosamine(2-) + H2O  (intracellular)
   Genes: PSPA7_3511 or MetaCyc_GHMY_3511_MONOMER

15. (3R)-3-hydroxymyristoyl-[acyl-carrier protein]:UDP-3-O-[(3R)-3-hydroxymyristoyl]-alpha-D-glucosamine N-acetyltransferase (MNXR36061_i), EC 2.3.1.191
   UDP-2,3-bis(3-hydroxytetradecanoyl)-D-glucosamine(2-) + holo-[acyl-carrier protein] <-> (3R)-3-Hydroxytetradecanoyl-[acyl-carrier protein] + UDP-3-O-[(3R)-3-hydroxytetradecanoyl]-D-glucosamine(1-)  (intracellular)
   Genes: PSPA7_1493

16. (R)-3-Hydroxytetradecanoly-[acyl-carrier-protein]:UDP-N-acetyl-glucosamine 3-O-(3-hydroxytetradecanoyl)transferase (MNXR36064_i), EC 2.3.1.129
   UDP-3-O-[(3R)-3-hydroxytetradecanoyl]-N-acetyl-alpha-D-glucosamine + holo-[acyl-carrier protein] <-> (3R)-3-Hydroxytetradecanoyl-[acyl-carrier protein] + UDP-N-acetyl-alpha-D-glucosamine(2-)  (intracellular)
   Genes: PSPA7_1495

17. UDP-3-O-[(3R)-3-hydroxymyristoyl]-N-acetylglucosamine amidohydrolase (MNXR56025_i), EC 3.5.1.108
   H2O + UDP-3-O-[(3R)-3-hydroxytetradecanoyl]-N-acetyl-alpha-D-glucosamine <-> UDP-3-O-[(3R)-3-hydroxytetradecanoyl]-D-glucosamine(1-) + acetate  (intracellular)
   Genes: PSPA7_4978 or MetaCyc_GHMY_4977_MONOMER

18. D-glycero-alpha-D-manno-heptose 1,7-bisphosphate 7-phosphohydrolase (MNXR9056_i), EC 3.1.3.83
   H2O + D-glycero-alpha-D-manno-heptose 1,7-bisphosphate <-> D-glycero-alpha-D-manno-heptose 1-phosphate + phosphate  (intracellular)
   Genes: PSPA7_0006

19. D-glycero-alpha-D-manno-heptose 7-phosphate aldose-ketose-isomerase (MNXR19003_i), EC 5.3.1.28
   sedoheptulose 7-phosphate(2-) <-> D-glycero-alpha-D-manno-heptose 7-phosphate  (intracellular)
   Genes: PSPA7_4997

Genes: PSPA7_2182, MetaCyc_GHMY_2182_MONOMER, PSPA7_5031, MetaCyc_GHMY_5030_MONOMER, PSPA7_2180, MetaCyc_GHMY_2180_MONOMER, PSPA7_1496, MetaCyc_GHMY_1496_MONOMER, PSPA7_4997, PSPA7_0006, MetaCyc_GHMY_6_MONOMER, PSPA7_5731, MetaCyc_GHMY_5730_MONOMER, PSPA7_0011, PSPA7_1883, MetaCyc_GHMY_11_MONOMER, MetaCyc_GHMY_1883_MONOMER, PSPA7_5723, MetaCyc_GHMY_5722_MONOMER, PSPA7_1793, MetaCyc_GHMY_1793_MONOMER, PSPA7_3511, MetaCyc_GHMY_3511_MONOMER, PSPA7_1503, MetaCyc_GHMY_1503_MONOMER, PSPA7_1493, PSPA7_4978, MetaCyc_GHMY_4977_MONOMER, PSPA7_1495